Reactions with no subsystem in Homo sapiens
Subsystem of Homo sapiens (matthiaskoenig/cy3sbml), a genome-scale metabolic model of Homo sapiens. It holds 4 reactions and 5 genes.

reaction | equation | compartment | EC | gene rule | PMID
SRTNt6_2_r: SRTNt6 LPAREN 2 RPAREN r | 2 Potassium [cytosol] + 2 Sodium [extracellular space] + Srtn c [extracellular space] <=> 2 Potassium [extracellular space] + 2 Sodium [cytosol] + Srtn c [cytosol] | several | - | SLC6A4 | -
PROt4_2_r: PROt4 LPAREN 2 RPAREN r | 2 Sodium [extracellular space] + L-Proline [extracellular space] <=> 2 Sodium [cytosol] + L-Proline [cytosol] | several | - | SLC6A7 | -
GLYBt4_2_r: GLYBt4 LPAREN 2 RPAREN r | Glycine betaine [extracellular space] + 2 Sodium [extracellular space] <=> Glycine betaine [cytosol] + 2 Sodium [cytosol] | several | - | SLC6A12 | -
CREATt4_2_r: CREATt4 LPAREN 2 RPAREN r | Creat c [extracellular space] + 2 Sodium [extracellular space] <=> Creat c [cytosol] + 2 Sodium [cytosol] | several | - | SLC6A10P or SLC6A8 | -